One subsystem of EMBL GEMs Lactobacillus curvatus MRS6, a genome-scale metabolic model of Lactobacillus curvatus MRS6: 3 reactions.
The model file names no subsystems; reactions are grouped by the subsystem or pathway that their identifiers have in BiGG, VMH, KEGG or MetaCyc, so a group may be only a fragment of its pathway.

- ATP + 9 CoA + 7 FAD + 8 H2O + 8 NAD+ + Octadecenoate (n-C18:1) → 9 Acetyl-CoA + AMP + 7 FADH2 + 8 H+ + 8 NADH + Diphosphate in the cytosol. FAO10, no gene assigned.
- 3 H+ + Malonyl-CoA + 2 NADPH + Octadecanoate (n-C18:0) → CO2 + CoA + H2O + 2 NADP+ + Arachidic acid in the cytosol. FAS200, no gene assigned.
- H2O + Phosphatidyl 1D myo inositol → 1,2-Diacyl-sn-glycerol (dihexadecanoyl, n-C16:0) + H+ + 1D-myo-Inositol 1-phosphate in the cytosol. PLCD, no gene assigned.

Subsystem: Fatty Acid Metabolism